Nucleotide sugar metabolism in Campylobacter jejuni RM1221
Subsystem of AGORA2 Campylobacter jejuni RM1221, a genome-scale metabolic model of Campylobacter jejuni RM1221, version 2.01. It holds 6 reactions and 6 genes.

reaction | equation | compartment | EC | gene rule | PMID
GTP:alpha-D-glucose-1-phosphate guanylyltransferase | D-Glucose 1-phosphate + GTP + H+ → GDP-glucose + Diphosphate | cytosol | - | WP_002860776.1 or CJE_RS04545 | -
CDP-3,6-dideoxy-D-glucose 2-epimerase | CDP-3,6-dideoxy-D-glucose ⇌ CDP-3,6-dideoxy-D-mannose | cytosol | - | CJE_RS07530 or WP_002867656.1 | -
ADP:glucose-1-phosphate adenylyltransferase | ADP + D-Glucose 1-phosphate + H+ ⇌ ADP alpha-D-glucoside(2-) + phosphate | cytosol | - | WP_002868300.1 | -
Glucose-1-Phosphate Thymidylyltransferase | dTTP + D-Glucose 1-phosphate + H+ → dTDP-glucose(2-) + Diphosphate | cytosol | 2.7.7.24 | - | -
DTDPglucose 4, 6-Dehydratase | dTDP-glucose(2-) → dTDP-4-dehydro-6-deoxy-alpha-D-glucose(2-) + H2O | cytosol | 4.2.1.46 | - | -
UDP-4-amino-4-deoxy-L-arabinose--oxoglutarate aminotransferase | L-glutamate + UDP-4-ketopentose ⇌ 2-Oxoglutarate + UDP-4-amino-4-deoxy-L-arabinose | cytosol | - | WP_011049942.1 | -

Genes: WP_002860776.1, CJE_RS04545, CJE_RS07530, WP_002867656.1, WP_002868300.1, WP_011049942.1